Nitrotoluene degradation in Salmonella enterica subsp. enterica serovar Typhi str. CT18
Subsystem of Path2Models BMID000000141741, a genome-scale metabolic model of Salmonella enterica subsp. enterica serovar Typhi str. CT18. It holds 4 reactions and 7 genes.
The model assigns no subsystems; reactions are grouped by the KEGG pathway of their KEGG reaction, so a group may be only a fragment of its pathway. Arrows are two-way because the pipeline did not curate directions.

reaction | equation | compartment | EC | gene rule | PMID
R08034 | 2,4-Diamino-6-nitrotoluene <=> 2,4-Diamino-6-hydroxylaminotoluene | intracellular | 1.12.7.2, 1.12.99.6, 1.2.7.1, 1.2.7.4, 1.2.99.2, 2.1.1.245 | STY1523 or STY1914 or STY3318 or STY3321 | -
R08042 | H2O + 2-hydroxylamino-4,6-dinitrotoluene + 2 NAD(+) <=> 2 H(+) + 2 NADH(2-) + 2,4,6-trinitrotoluene | intracellular | 1.-.-.- | STY0620 or STY0907 or STY1686 | -
R08017 | 2 H(+) + 2 NADH(2-) + 2,4,6-trinitrotoluene <=> 4-hydroxylamino-2,6-dinitrotoluene + H2O + 2 NAD(+) | intracellular | 1.-.-.- | STY0620 or STY0907 or STY1686 | -
R08014 | 2 H(+) + 2,4,6-trinitrotoluene + 2 NADPH <=> 4-hydroxylamino-2,6-dinitrotoluene + H2O + 2 NADP(+) | intracellular | 1.-.-.-, 1.7.1.- | STY0620 or STY0907 or STY1686 | -